Generated by homology with MetaCyc database (JunGeng/Microbiota-D3): cardiolipin biosynthesis I
Organism: Bilophila wadsworthia ATCC 49260
3 reactions and 3 genes.

reaction | equation | compartment | EC | gene rule | PMID
PHOSPHAGLYPSYN-RXN: CDP-diacylglycerol glycerol-3-phosphate 3-phosphatidyltransferase;phosphatidylglycerophosphate synthase;CDP-diacylglycerol--glycerol-3-phosphate 3-phosphatidyltransferase;phosphatidylglycerolphosphate synthase | CDP-DAG + sn-glycerol 3-phosphate -> CMP + 1-(3-sn-phosphatidyl)-sn-glycerol 3-phosphate + H+ | system | 2.7.8.5 | WP_005026680.1 | -
PGPPHOSPHA-RXN: phosphatidylglycerophosphatase;phosphatidylglycerolphosphate phosphatase | 1-(3-sn-phosphatidyl)-sn-glycerol 3-phosphate + H2O -> L-1-PHOSPHATIDYL-GLYCEROL + phosphate | system | 3.1.3.27 | WP_029434939.1 | -
CARDIOLIPSYN-RXN: cardiolipin synthase | 2 L-1-PHOSPHATIDYL-GLYCEROL -> CARDIOLIPIN + glycerol | system | - | WP_029435220.1 | -

Genes: WP_029435220.1, WP_005026680.1, WP_029434939.1